One subsystem of AGORA2 Paraclostridium bifermentans WYM, a genome-scale metabolic model of Paraclostridium bifermentans WYM, version 2.01: 4 reactions and 4 genes.
Reactions are grouped by the subsystem they have in other AGORA2 strains.

1. Dimethylallyltranstransferase, EC 2.5.1.1
   Dimethylallyl diphosphate + Isopentenyl diphosphate => Geranyl diphosphate + Diphosphate  (cytoplasm)
   Genes: Paraclostridium_bifermentans_WYM__.RAST.CDS.1067 and unknown genes
   Rhea 22411; KEGG R01658; MetaNetX MNXR97512

2. Geranyltranstransferase, EC 2.5.1.10
   Geranyl diphosphate + Isopentenyl diphosphate => Farnesyl diphosphate + Diphosphate  (cytoplasm)
   Genes: Paraclostridium_bifermentans_WYM__.RAST.CDS.1067 and unknown genes
   Rhea 19364; KEGG R02003; MetaNetX MNXR99634

3. Farnesyltranstransferase, EC 2.5.1.29
   Farnesyl diphosphate + Isopentenyl diphosphate => 2-trans,6-trans,10-trans-geranylgeranyl diphosphate(3-) + Diphosphate  (cytoplasm)
   Genes: Paraclostridium_bifermentans_WYM__.RAST.CDS.2072
   MetaNetX MNXR55435

4. Farnesyltranstransferase (Trans, Trans, Cis-Geranylgeranyl Diphosphate-Generating), EC 2.5.1.-
   Farnesyl diphosphate + Isopentenyl diphosphate => Diphosphate + trans,trans,cis-Geranylgeranyl diphosphate  (cytoplasm)
   Genes: Paraclostridium_bifermentans_WYM__.RAST.CDS.727 or Paraclostridium_bifermentans_WYM__.RAST.CDS.3108
   MetaNetX MNXR99666

Genes: Paraclostridium_bifermentans_WYM__.RAST.CDS.1067, Paraclostridium_bifermentans_WYM__.RAST.CDS.2072, Paraclostridium_bifermentans_WYM__.RAST.CDS.727, Paraclostridium_bifermentans_WYM__.RAST.CDS.3108

Subsystem: Cholesterol metabolism